Exchange and demand reactions in [Mannheimia] succiniciproducens MBEL55E
Subsystem of Mannheimia succiniciproducens MBEL55E (ModelSEED/ProjectNotebooks), a genome-scale metabolic model of [Mannheimia] succiniciproducens MBEL55E. It holds 116 reactions.

Boundary reactions, extracellular space, both ways: Ala-Gln; Amylotriose; 2-Oxoglutarate; Glycerol; Phenylpropanoate; L-methionine R-oxide; Maltohexaose; Sulfate; XAN; L-alanylglycine; CO2; Spermidine; L-Idonate; Gly-Phe; Maltose; Molybdate; Deoxyguanosine; Ala-Leu; Ferrichrome; BET; L-Arabinose; Nicotinamide ribonucleotide; Thyminose; gly-asn-L; H2S2O3; GLCN; gly-glu-L; Hg2+; L-Lactate; Guanosine; L-Lysine; Inosine; Uracil; L-Isoleucine; D-mannose-6-phosphate; Deoxyuridine; K+; D-Mannitol; L-Leucine; L-Arginine; Deoxycytidine; met-L-ala-L; Phosphate; L-Fucose 1-phosphate; Thymidine; Uridine; D-Ribose; O2; L-Methionine S-oxide; L-Methionine; Adenosine; Urea; L-Proline; Putrescine; Gly-Leu; Deoxyadenosine; D-glucose-6-phosphate; Thiamin; Cl-; Ornithine; fe3; Cys-Gly; Succinate; (CH3)3NO; Formate; H2O; gly-pro-L; Deoxyinosine; Gly-Tyr; Zn2+; L-Asparagine; ala-L-glu-L; Cu2+; L-Valine; L-Tyrosine; L-Glutamate; Mg; Co2+; Cytidine; D-Mannose; Cd2+; Ala-His; TRHL; Palmitate; (CH3)3N; D-Fructose; Myristic acid; ala-L-Thr-L; ala-L-asp-L; D-Glucose; Pb; Glycerol-3-phosphate; Gly-Gln; ocdca; Na+; Galactose; Gly-Met; Ca2+; PAN; HYXN; Fumarate; Melibiose; Fe2+; L-Malate; 2-keto-3-deoxygluconate; Gly-Cys; Xylose; H+; L-Rhamnose; gly-asp-L; Sucrose; Mn2+; D-Methionine; L-Aspartate; L-Tryptophan.

Boundary reactions, cytosol, both ways: Biomass.